Glycerolipid metabolism in Dictyoglomus turgidum (strain Z-1310 / DSM 6724)
Subsystem of Path2Models BMID000000140352, a genome-scale metabolic model of Dictyoglomus turgidum (strain Z-1310 / DSM 6724). It holds 7 reactions and 15 genes.
The model assigns no subsystems; reactions are grouped by the KEGG pathway of their KEGG reaction, so a group may be only a fragment of its pathway. Arrows are two-way because the pipeline did not curate directions.

1. Digalactosyl-diacylglycerol galactohydrolase (MNXR36039_i), EC 3.2.1.22
   3-[alpha-D-galactosyl-(1->6)-beta-D-galactosyl]-1,2-diacyl-sn-glycerol + H2O ⇌ D-galactopyranose + 1,2-diacyl-3-beta-D-galactosyl-sn-glycerol  (intracellular)
   Genes: Dtur_0157 or Dtur_0384 or Dtur_1670 or Dtur_1749

2. acyl-CoA:1-acyl-sn-glycerol-3-phosphate 2-O-acyltransferase (MNXR7806_i), EC 2.3.1.51
   a 1,2-diacylglycerol-3-phosphate + CoA ⇌ 1-acyl-sn-glycerol 3-phosphate + acyl-CoA  (intracellular)
   Genes: Dtur_1156 or Dtur_1157 or MetaCyc_GH4F_1183_MONOMER

3. acyl-CoA:sn-glycerol-3-phosphate 1-O-acyltransferase (MNXR6027_i), EC 2.3.1.15
   CoA + 1-acyl-sn-glycerol 3-phosphate ⇌ acyl-CoA + sn-glycerol 3-phosphate(2-)  (intracellular)
   Genes: Dtur_1160 or Dtur_1447 or MetaCyc_GH4F_1186_MONOMER

4. ATP:glycerol 3-phosphotransferase (MNXR2771_i), EC 2.7.1.30
   H(+) + sn-glycerol 3-phosphate(2-) + ADP ⇌ ATP + alditol  (intracellular)
   Genes: Dtur_0841 or MetaCyc_GH4F_847_MONOMER

5. sn-glycerol-3-phosphate phosphohydrolase (MNXR2452_i), EC 3.1.3.21
   H2O + sn-glycerol 3-phosphate(2-) ⇌ alditol + phosphate  (intracellular)
   Genes: Dtur_0841

6. ATP:1,2-diacylglycerol 3-phosphotransferase (MNXR1417_i), EC 2.7.1.107
   H(+) + a 1,2-diacylglycerol-3-phosphate + ADP ⇌ ATP + 1,2-diacyl-sn-glycerol  (intracellular)
   Genes: Dtur_1327 or MetaCyc_GH4F_1368_MONOMER or MetaCyc_GH4F_1660_MONOMER

7. 1,2-diacyl-sn-glycerol 3-phosphate phosphohydrolase (MNXR4097_i), EC 3.1.3.4, 3.1.3.81
   1,2-diacyl-sn-glycerol + phosphate ⇌ a 1,2-diacylglycerol-3-phosphate + H2O  (intracellular)
   Genes: Dtur_1327

Genes: Dtur_1156, Dtur_1157, MetaCyc_GH4F_1183_MONOMER, Dtur_1160, Dtur_1447, MetaCyc_GH4F_1186_MONOMER, Dtur_0841, MetaCyc_GH4F_847_MONOMER, Dtur_0157, Dtur_0384, Dtur_1670, Dtur_1749, Dtur_1327, MetaCyc_GH4F_1368_MONOMER, MetaCyc_GH4F_1660_MONOMER